Escherichia coli str. K-12 substr. MG1655 merged with RP_model_1_1 (brsynth/rptools): seed:Sialic Acid Metabolism/N acetylneuraminate to N acetylglucosamine6P
Organism: Escherichia coli K-12
6 reactions and 6 genes.
The model file names no subsystems; reactions are grouped by the subsystem or pathway that their identifiers have in BiGG, VMH, KEGG or MetaCyc, so a group may be only a fragment of its pathway.

1. R8769B3B2, EC 2.6.1.16
   D-fructose 6-phosphate + L-glutamine => D-glucosamine 6-phosphate + L-glutamate  (cytoplasm)
   Genes: GLMS_ECOLI

2. RB731764F, EC 5.4.2.10
   D-glucosamine 6-phosphate <=> alpha-D-glucosamine 1-phosphate  (cytoplasm)
   Genes: GLMM_ECOLI

3. RC5858B43, EC 4.1.3.3
   N-acetylneuraminate => pyruvate + N-acetyl-D-mannosamine  (cytoplasm)
   Genes: NANA_ECOLI

4. REDB7BA55, EC 2.7.1.60
   N-acetyl-D-mannosamine + ATP => H(+) + N-acetyl-D-mannosamine 6-phosphate(2-) + ADP  (cytoplasm)
   Genes: NANK_ECOLI

5. R56E6D18A, EC 5.1.3.9
   N-acetyl-D-mannosamine 6-phosphate(2-) <=> N-acetyl-D-glucosamine 6-phosphate  (cytoplasm)
   Genes: NANE_ECOLI

6. RE61E8AA5, EC 5.1.3.14
   UDP-N-acetyl-alpha-D-glucosamine <=> UDP-N-acetyl-D-mannosamine  (cytoplasm)
   Genes: WECB_ECOLI